One subsystem of AGORA2 Streptococcus agalactiae CCUG 28551, a genome-scale metabolic model of Streptococcus agalactiae CCUG 28551, version 2.01: 4 reactions and 3 genes.

reaction | equation | compartment | EC | gene rule | PMID
Dimethylallyltranstransferase | Dimethylallyl diphosphate + Isopentenyl diphosphate -> Geranyl diphosphate + Diphosphate | cytosol | 2.5.1.1 | SAG0054_RS116495 and unknown genes | -
Geranyltranstransferase | Geranyl diphosphate + Isopentenyl diphosphate -> Farnesyl diphosphate + Diphosphate | cytosol | 2.5.1.10 | (unknown gene and SAG0054_RS116495 and unknown genes or SAG0054_RS116495 | -
Farnesyltranstransferase | Farnesyl diphosphate + Isopentenyl diphosphate -> 2-trans,6-trans,10-trans-geranylgeranyl diphosphate(3-) + Diphosphate | cytosol | 2.5.1.29 | SAG0054_RS114725 | -
Farnesyltranstransferase (Trans, Trans, Cis-Geranylgeranyl Diphosphate-Generating) | Farnesyl diphosphate + Isopentenyl diphosphate -> Diphosphate + trans,trans,cis-Geranylgeranyl diphosphate | cytosol | 2.5.1.- | SAG0054_RS114335 | -

Subsystem: Cholesterol metabolism